# Butanoate metabolism - Geminocystis sp. NIES-3709
KEGG pathway gen00650
Organism: Geminocystis sp. NIES-3709 (Prokaryotes > Bacteria > Cyanobacteriota > Geminocystis)
The steps and any description are KEGG's general ones. This genome's genes are matched to them by orthology.
Class: Metabolism > Carbohydrate metabolism

Reactions:
Succinate semialdehyde => Succinate. Succinate semialdehyde + NAD+ + H2O <=> Succinate + NADH + H+ (R00713, EC 1.2.1.16). Catalysed by succinate-semialdehyde dehydrogenase / glutarate-semialdehyde dehydrogenase: GM3709_3070.
Succinate semialdehyde => Succinate. Succinate semialdehyde + NADP+ + H2O <=> Succinate + NADPH + H+ (R00714, EC 1.2.1.16, 1.2.1.79). Catalysed by succinate-semialdehyde dehydrogenase / glutarate-semialdehyde dehydrogenase: GM3709_3070.
Succinate <=> Fumarate. Quinone + Succinate <=> Hydroquinone + Fumarate (R02164, EC 1.3.5.1). Catalysed by succinate dehydrogenase flavoprotein subunit: GM3709_2377; succinate dehydrogenase iron-sulfur subunit: GM3709_3665; succinate dehydrogenase cytochrome b subunit: GM3709_1230.
Pyruvate => (S)-2-Acetolactate. (S)-2-Acetolactate + CO2 <=> 2 Pyruvate (R00226, EC 2.2.1.6). Catalysed by acetolactate synthase I/II/III large subunit: GM3709_615, GM3709_799; acetolactate synthase I/III small subunit: GM3709_622.
Butanal => Butanoyl-CoA. Butanal + CoA + NAD+ <=> Butanoyl-CoA + NADH + H+ (R01172, EC 1.2.1.10). Catalysed by acetaldehyde dehydrogenase / alcohol dehydrogenase: GM3709_1211.
